One subsystem of AGORA 1.03 Sutterella wadsworthensis 3_1_45B, a genome-scale metabolic model of Sutterella wadsworthensis 3_1_45B: 6 reactions and 4 genes.

- 2-Demethylmenaquinone 8 + S-Adenosyl-L-methionine ⇌ S-Adenosyl-L-homocysteine + H+ + Menaquinone 8 in the cytosol. S-adenosylmethione:2-demthylmenaquinone methyltransferase (menaquinone 8), encoded by 742821.3.peg.1797.
- S-Adenosyl-L-methionine + Demethylphylloquinone ⇌ S-Adenosyl-L-homocysteine + H+ + phylloquinone in the cytosol. 2-heptaprenyl-1,4-naphthoquinone methyltransferase (EC 2.1.1.163), encoded by 742821.3.peg.1797.
- ATP + CoA + o-Succinylbenzoate → AMP + Diphosphate + O-Succinylbenzoyl-CoA in the cytosol. o-succinylbenzoate-CoA ligase (EC 6.2.1.26), encoded by 742821.3.peg.227.
- O-Succinylbenzoyl-CoA → CoA + 1,4-Dihydroxy-2-naphthoate in the cytosol. naphthoate synthase (EC 4.1.3.36), encoded by 742821.3.peg.228.
- 1,4-Dihydroxy-2-naphthoate + Phytyl diphosphate ⇌ CO2 + Demethylphylloquinone + H+ + Diphosphate in the cytosol. 1,4-dihydroxy-2-naphthoate octaprenyltransferase (EC 2.5.1.74), encoded by 742821.3.peg.283.
- 1,4-Dihydroxy-2-naphthoate + H+ + all-trans-Octaprenyl diphosphate → 2-Demethylmenaquinol 8 + CO2 + Diphosphate in the cytosol. 1,4-dihydroxy-2-naphthoate octaprenyltransferase (EC 2.5.1.74), encoded by 742821.3.peg.283.

Subsystem: Ubiquinone and other terpenoid-quinone biosynthesis